superpathway of fatty acid biosynthesis II (plant) in an organism or community that the file does not name
Subsystem of CreolePotato (oquinterol/GEMs-Phureja-Creole), a genome-scale metabolic model of an organism or community that the file does not name. It holds 12 reactions and 17 genes.
The model file names no subsystems; reactions are grouped by the subsystem or pathway that their identifiers have in BiGG, VMH, KEGG or MetaCyc, so a group may be only a fragment of its pathway.

1. (3R)-3-hydroxypalmitoyl-[acyl-carrier protein] hydro-lyase (hexadec-2-enoyl-[acyl-carrier protein]-forming) (rxn18937_d0), EC 4.2.1.61
   O-(S-3R-hydroxyhexadecanoylpantetheine-4'-phosphoryl)-L-serine residue <-> H2O + H+ + (2E)-Hexadecenoyl-[acp]  (d0)

2. enoyl-[acyl-carrier-protein] reductase (NADH) (n-C16:0) (rxn08392_d0), EC 1.3.1.9
   NADH + H+ + (2E)-Hexadecenoyl-[acp] <-> NAD + Palmitoyl-ACP  (d0)
   Genes: g1052.t1 or g174673.t1 or g247.t1

3. fatty-acyl-ACP hydrolase (rxn08436_d0), EC 3.1.2.14
   H2O + Palmitoyl-ACP <-> Palmitate + ACP + H+  (d0)
   Genes: g102016.t1 or FATB [g202617.t1] or FATB [g204034.t1] or g44812.t1 or g69672.t1 or g70141.t1

4. 3-oxo-palmitoyl-[acyl-carrier protein] synthase (rxn25647_d0), EC 2.3.1.41
   Malonyl-acyl-carrierprotein- + Myristoyl-ACP <-> CO2 + 3-oxohexadecanoyl-acp + ACP  (d0)

5. 3-oxo-palmitoyl-[acyl-carrier protein] reductase (rxn25649_d0), EC 1.1.1.100
   NADP + O-(S-3R-hydroxyhexadecanoylpantetheine-4'-phosphoryl)-L-serine residue <-> NADPH + H+ + 3-oxohexadecanoyl-acp  (d0)
   Genes: g101092.t1 or g101193.t1 or g10620.t1 or g121362.t1 or g121363.t1 or g13671.t1 or g46375.t1 or g71409.t1 or g71449.t1

6. 3-oxo-stearoyl-[acyl-carrier protein] synthase (rxn25716_d0), EC 2.3.1.41
   2 H+ + Malonyl-CoA + Palmitoyl-ACP <-> CoA + CO2 + 3-Oxostearoyl-[acp]  (d0)

7. (3R)-3-hydroxydecanoyl-[acyl-carrier protein] hydro-lyase (rxn19686_d0), EC 4.2.1.60
   (R)-3-Hydroxydecanoyl-[acyl-carrier protein] <-> H2O + O-(S-2E-decenoylpantetheine-4'-phosphoryl)-L-serine residue  (d0)

8. trans-delta2-decenoyl-[acp]-reductase (rxn25747_d0), EC 1.3.1.9
   NAD + Decanoyl-ACP <-> NADH + H+ + O-(S-2E-decenoylpantetheine-4'-phosphoryl)-L-serine residue  (d0)
   Genes: g1052.t1 or g174673.t1 or g247.t1

9. acetoacetyl-[acyl-carrier protein] reductase (rxn25637_d0), EC 1.1.1.100
   NADPH + H+ + Acetoacetyl-ACP <-> NADP + Beta-3-hydroxybutyryl-ACPs  (d0)
   Genes: g101092.t1 or g101193.t1 or g10620.t1 or g121362.t1 or g121363.t1 or g13671.t1 or g46375.t1 or g71409.t1 or g71449.t1

10. 3-oxo-octanoyl-[acyl-carrier protein] reductase (rxn25641_d0), EC 1.1.1.100
   NADP + 3-Hydroxy-octanoyl-ACPs <-> NADPH + H+ + 3-oxooctanoyl-acp  (d0)
   Genes: g101092.t1 or g101193.t1 or g10620.t1 or g121362.t1 or g121363.t1 or g13671.t1 or g46375.t1 or g71409.t1 or g71449.t1

11. crotonyl-[acp] reductase (rxn25743_d0), EC 1.3.1.9
   NADH + H+ + Crotonyl-ACPs <-> NAD + Butyryl-ACP  (d0)
   Genes: g1052.t1 or g174673.t1 or g247.t1

12. enoyl-[acyl-carrier-protein] reductase (NADH) (n-C14:0) (rxn25750_d0), EC 1.3.1.9
   NAD + Myristoyl-ACP <-> NADH + 2 H+ + (2E)-Tetradecenoyl-[acp]  (d0)
   Genes: g1052.t1 or g174673.t1 or g247.t1